One subsystem of Plasmodium knowlesi strain H_GCF_000006355.2.seed (wupeng1998/PEAR), a genome-scale metabolic model of Plasmodium knowlesi strain H: 14 reactions and 1 gene.
The model file names no subsystems; reactions are grouped by the subsystem or pathway that their identifiers have in BiGG, VMH, KEGG or MetaCyc, so a group may be only a fragment of its pathway.

1. Phosphoenolpyruvate:D-erythrose-4-phosphate C-(1-carboxyvinyl)transferase (phosphate hydrolysing, 2-carboxy-2-oxoethyl-forming), EC 2.5.1.54, 4.1.2.15
   H2O + Phosphoenolpyruvate + D-Erythrose4-phosphate -> Phosphate + DAHP  (cytosol)

2. 2-Dehydro-3-deoxy-D-arabino-heptonate 7-phosphate phosphate-lyase (cyclyzing), EC 4.2.3.4
   DAHP -> 5-Dehydroquinate + Phosphate  (cytosol)

3. 3-Dehydroquinate hydro-lyase, EC 4.2.1.10
   5-Dehydroquinate -> H2O + 3-Dehydroshikimate  (cytosol)

4. Shikimate:NADP+ 3-oxidoreductase, EC 1.1.1.25, 1.1.1.282
   3-Dehydroshikimate + NADPH + H+ -> NADP + Shikimate  (cytosol)

5. ATP:shikimate 3-phosphotransferase, EC 2.7.1.71
   Shikimate + ATP -> 3-phosphoshikimate + ADP + H+  (cytosol)

6. Phosphoenolpyruvate:3-phosphoshikimate 5-O-(1-carboxyvinyl)-transferase, EC 2.5.1.19
   Phosphoenolpyruvate + 3-phosphoshikimate -> Phosphate + 5-O--1-Carboxyvinyl-3-phosphoshikimate  (cytosol)

7. 5-O-(1-Carboxyvinyl)-3-phosphoshikimate phosphate-lyase (chorismate-forming), EC 4.2.3.5
   5-O--1-Carboxyvinyl-3-phosphoshikimate -> Phosphate + Chorismate  (cytosol)
   Genes: XP_002261447.1

8. Chorismate pyruvatemutase, EC 5.4.99.5
   Chorismate -> Prephenate  (cytosol)

9. Prephenate:NAD+ oxidoreductase(decarboxylating), EC 1.3.1.12
   Prephenate + NAD -> p-hydroxyphenylpyruvate + NADH + CO2  (cytosol)

10. prephenate hydro-lyase (decarboxylating; phenylpyruvate-forming), EC 4.2.1.51, 4.2.1.91
   H+ + Prephenate -> Phenylpyruvate + H2O + CO2  (cytosol)

11. chorismate pyruvate-lyase (amino-accepting; anthranilate-forming), EC 4.1.3.27
   NH3 + Chorismate -> Anthranilate + H2O + Pyruvate + H+  (cytosol)

12. N-(5-Phospho-D-ribosyl)anthranilate:pyrophosphate phosphoribosyl-transferase, EC 2.4.2.18
   Anthranilate + PRPP -> PPi + H+ + N-5-phosphoribosyl-anthranilate  (cytosol)

13. N-(5-Phospho-beta-D-ribosyl)anthranilate ketol-isomerase, EC 5.3.1.24
   N-5-phosphoribosyl-anthranilate -> 1-(2-carboxyphenylamino)-1-deoxyribulose 5-phosphate  (cytosol)

14. 1-(2-Carboxyphenylamino)-1-deoxy-D-ribulose-5-phosphate carboxy-lyase(cyclizing), EC 4.1.1.48
   H+ + 1-(2-carboxyphenylamino)-1-deoxyribulose 5-phosphate -> Indoleglycerol phosphate + H2O + CO2  (cytosol)

Subsystem: Phenylalanine, tyrosine and tryptophan biosynthesis